One subsystem of iND750_with_groups (cnapy-org/metabolic-pathway-maps), a genome-scale metabolic model of Saccharomyces cerevisiae S288C: 13 reactions and 16 genes.

- D-Glucose 6-phosphate + NADP+ -> 6-phospho-D-glucono-1,5-lactone + H+ + NADPH in the endoplasmic reticulum. Glucose 6 phosphate dehydrogenase  endoplasmic reticulum (EC 1.1.1.363, 1.1.1.49), no gene assigned.
- D-Glucose 1-phosphate <-> D-Glucose 6-phosphate in the cytosol. Phosphoglucomutase (EC 5.4.2.2, 5.4.2.5, 5.4.2.8), encoded by PGM1 or PGM2.
- D-Glucose 6-phosphate + NADP+ -> NADPH + H+ + 6-phospho-D-glucono-1,5-lactone in the cytosol. Glucose 6-phosphate dehydrogenase (EC 1.1.1.363, 1.1.1.49), encoded by ZWF1.
- H2O + 6-phospho-D-glucono-1,5-lactone -> H+ + 6-Phospho-D-gluconate in the cytosol. 6-phosphogluconolactonase (EC 3.1.1.31), encoded by SOL4 or SOL2 or SOL1 or SOL3.
- NADP+ + 6-Phospho-D-gluconate -> CO2 + NADPH + D-Ribulose 5-phosphate in the cytosol. Phosphogluconate dehydrogenase (EC 1.1.1.351, 1.1.1.44), encoded by GND2 or GND1.
- D-Ribulose 5-phosphate <-> D-Xylulose 5-phosphate in the cytosol. Ribulose 5-phosphate 3-epimerase (EC 5.1.3.1), encoded by RPE1.
- D-Erythrose 4-phosphate + D-Xylulose 5-phosphate <-> D-Fructose 6-phosphate + Glyceraldehyde 3-phosphate in the cytosol. Transketolase (EC 2.2.1.1), encoded by TKL1 or TKL2.
- Sedoheptulose 7-phosphate + Glyceraldehyde 3-phosphate <-> D-Erythrose 4-phosphate + D-Fructose 6-phosphate in the cytosol. Transaldolase (EC 2.2.1.2), encoded by TAL1 or NQM1.
- Alpha-D-Ribose 5-phosphate + D-Xylulose 5-phosphate <-> Glyceraldehyde 3-phosphate + Sedoheptulose 7-phosphate in the cytosol. Transketolase (EC 2.2.1.1), encoded by TKL2 or TKL1.
- Alpha-D-Ribose 5-phosphate <-> D-Ribulose 5-phosphate in the cytosol. Ribose-5-phosphate isomerase (EC 5.3.1.6), encoded by RKI1.
- ATP + D-Ribose -> Alpha-D-Ribose 5-phosphate + ADP + H+ in the cytosol. Ribokinase (EC 2.7.1.15), encoded by RBK1.
- Alpha-D-Ribose 1-phosphate <-> Alpha-D-Ribose 5-phosphate in the cytosol. Phosphopentomutase (EC 5.4.2, 5.4.2.2, 5.4.2.7), encoded by PGM2 or PGM1.
- Deoxyribose + ATP -> 2-Deoxy-D-ribose 5-phosphate + H+ + ADP in the cytosol. Deoxyribokinase (EC 2.7.1.15), encoded by RBK1.

Subsystem: Pentose Phosphate Pathway